Clostridium ljungdahlii DSM 13528 (matthiaskoenig/cy3sbml): Phenylalanine Tyrosine Tryptophan Biosynthesis
Organism: Clostridium ljungdahlii DSM 13528
3 reactions and 2 genes.

- C'-(3-Indolyl)-glycerol 3-phosphate + L-Serine => Glyceraldehyde 3-phosphate + H2O + L-Tryptophan in the cytosol. Tryptophan synthase (indoleglycerol phosphate) (EC 4.2.1.20), encoded by CLJU_RS07905 and CLJU_RS07900.
- C'-(3-Indolyl)-glycerol 3-phosphate => Glyceraldehyde 3-phosphate + Indole in the cytosol. Tryptophan synthase (indoleglycerol phosphate) (EC 4.1.2.8, 4.2.1.20), encoded by CLJU_RS07905.
- Indole + L-Serine => H2O + L-Tryptophan in the cytosol. Tryptophan synthase (indole) (EC 4.2.1.122, 4.2.1.20), encoded by CLJU_RS07900.

Genes: CLJU_RS07905, CLJU_RS07900